Pathway: 2-Oxocarboxylic acid metabolism - Aliivibrio wodanis
KEGG pathway awd01210
Organism: Aliivibrio wodanis (Prokaryotes > Bacteria > other Gammaproteobacteria > Aliivibrio)
Projected from a reference pathway through KEGG orthologs, so not all of it need apply to this organism.
Class: Pathway map

[Citrate cycle, first carbon oxidation, oxaloacetate => 2-oxoglutarate (module M00010, complete in this genome)]
Step 1: Oxaloacetate + Acetyl-CoA => Citrate. Citrate + CoA <=> Acetyl-CoA + H2O + Oxaloacetate (R00351, EC 2.3.3.1). Catalysed by citrate synthase: gltA (AWOD_I_0785).
Step 2: Citrate => Isocitrate. Citrate <=> cis-Aconitate + H2O (R01325, EC 4.2.1.3). Catalysed by aconitate hydratase 2 / 2-methylisocitrate dehydratase: acnB (AWOD_I_0437). Then: Isocitrate <=> cis-Aconitate + H2O (R01900, EC 4.2.1.3). Catalysed by aconitate hydratase 2 / 2-methylisocitrate dehydratase: acnB. Alternatively: Citrate <=> Isocitrate (R01324, EC 4.2.1.3). Catalysed by aconitate hydratase 2 / 2-methylisocitrate dehydratase: acnB.
Step 3: Isocitrate => 2-Oxoglutarate. Isocitrate + NADP+ <=> Oxalosuccinate + NADPH + H+ (R01899, EC 1.1.1.42). Catalysed by isocitrate dehydrogenase: icd (AWOD_I_1898). Then: Oxalosuccinate <=> 2-Oxoglutarate + CO2 (R00268, EC 1.1.1.42). Catalysed by isocitrate dehydrogenase: icd. Alternatively: Isocitrate + NADP+ <=> 2-Oxoglutarate + CO2 + NADPH + H+ (R00267, EC 1.1.1.42). Catalysed by isocitrate dehydrogenase: icd.

[Ornithine biosynthesis, glutamate => ornithine (module M00028, complete in this genome)]
Step 1: L-Glutamate => N-Acetyl-L-glutamate. Acetyl-CoA + L-Glutamate <=> CoA + N-Acetyl-L-glutamate (R00259, EC 2.3.1.1). Catalysed by argininosuccinate lyase / amino-acid N-acetyltransferase: argHA (AWOD_I_0297); amino-acid N-acetyltransferase: argA (AWOD_I_0567).
Step 2: N-Acetyl-L-glutamate => N-Acetyl-L-glutamate 5-phosphate. ATP + N-Acetyl-L-glutamate <=> ADP + N-Acetyl-L-glutamate 5-phosphate (R02649, EC 2.7.2.8). Catalysed by acetylglutamate kinase: argB (AWOD_I_0295).
Step 3: N-Acetyl-L-glutamate 5-phosphate => N-Acetyl-L-glutamate 5-semialdehyde. N-Acetyl-L-glutamate 5-semialdehyde + Orthophosphate + NADP+ <=> N-Acetyl-L-glutamate 5-phosphate + NADPH + H+ (R03443, EC 1.2.1.38). Catalysed by N-acetyl-gamma-glutamyl-phosphate reductase: argC (AWOD_I_0294).
Step 4: N-Acetyl-L-glutamate 5-semialdehyde => N-Acetylornithine. N-Acetylornithine + 2-Oxoglutarate <=> N-Acetyl-L-glutamate 5-semialdehyde + L-Glutamate (R02283, EC 2.6.1.11). Catalysed by acetylornithine/N-succinyldiaminopimelate aminotransferase: aruC (AWOD_I_0316).
Step 5: N-Acetylornithine => L-Ornithine. N-Acetylornithine + H2O <=> Acetate + L-Ornithine (R00669, EC 3.5.1.16). Catalysed by acetylornithine deacetylase: argE (AWOD_I_0293).

[Leucine biosynthesis, 2-oxoisovalerate => 2-oxoisocaproate (module M00432, complete in this genome)]
Step 1: 3-Methyl-2-oxobutanoic acid + Acetyl-CoA => alpha-Isopropylmalate. alpha-Isopropylmalate + CoA <=> Acetyl-CoA + 3-Methyl-2-oxobutanoic acid + H2O (R01213, EC 2.3.3.13). Catalysed by 2-isopropylmalate synthase: leuA (AWOD_I_2384).
Step 2: alpha-Isopropylmalate => (2R,3S)-3-Isopropylmalate. alpha-Isopropylmalate <=> 2-Isopropylmaleate + H2O (R03968, EC 4.2.1.33). Catalysed by 3-isopropylmalate/(R)-2-methylmalate dehydratase large subunit: leuC (AWOD_I_2386); 3-isopropylmalate/(R)-2-methylmalate dehydratase small subunit: leuD (AWOD_I_2387). Then: (2R,3S)-3-Isopropylmalate <=> 2-Isopropylmaleate + H2O (R04001, EC 4.2.1.33). Catalysed by 3-isopropylmalate/(R)-2-methylmalate dehydratase large subunit: leuC; 3-isopropylmalate/(R)-2-methylmalate dehydratase small subunit: leuD.
Step 3: (2R,3S)-3-Isopropylmalate => 4-Methyl-2-oxopentanoate. (2R,3S)-3-Isopropylmalate + NAD+ <=> (2S)-2-Isopropyl-3-oxosuccinate + NADH + H+ (R04426, EC 1.1.1.85). Catalysed by 3-isopropylmalate dehydrogenase: leuB (AWOD_I_2385). Then: 4-Methyl-2-oxopentanoate + CO2 <=> (2S)-2-Isopropyl-3-oxosuccinate (R01652). Non-enzymatic.

[Ectoine biosynthesis, aspartate => ectoine (module M00033, complete in this genome)]
Step 1: L-Aspartate => 4-Phospho-L-aspartate. ATP + L-Aspartate <=> ADP + 4-Phospho-L-aspartate (R00480, EC 2.7.2.4). Catalysed by aspartate kinase: AWOD_II_1285, lysC (AWOD_I_0514), lysC (AWOD_I_2335).
Step 2: 4-Phospho-L-aspartate => L-Aspartate 4-semialdehyde. L-Aspartate 4-semialdehyde + Orthophosphate + NADP+ <=> 4-Phospho-L-aspartate + NADPH + H+ (R02291, EC 1.2.1.11). Catalysed by aspartate-semialdehyde dehydrogenase: AWOD_I_1767, asd (AWOD_I_1816).
Step 3: L-Aspartate 4-semialdehyde => L-2,4-Diaminobutanoate. L-Glutamate + L-Aspartate 4-semialdehyde <=> 2-Oxoglutarate + L-2,4-Diaminobutanoate (R06977, EC 2.6.1.76). Catalysed by diaminobutyrate-2-oxoglutarate transaminase: ectB (AWOD_II_1283), AWOD_I_1746.
Step 4: L-2,4-Diaminobutanoate => N(gamma)-Acetyldiaminobutyrate. L-2,4-Diaminobutanoate + Acetyl-CoA <=> N(gamma)-Acetyldiaminobutyrate + CoA (R06978, EC 2.3.1.178). Catalysed by L-2,4-diaminobutyric acid acetyltransferase: ectA (AWOD_II_1282).
Step 5: N(gamma)-Acetyldiaminobutyrate => Ectoine. N(gamma)-Acetyldiaminobutyrate <=> H2O + Ectoine (R06979, EC 4.2.1.108). Catalysed by L-ectoine synthase: ectC (AWOD_II_1284).

[Valine/isoleucine biosynthesis, pyruvate => valine / 2-oxobutanoate => isoleucine (module M00019, partly present)]
Step 1: Pyruvate => (S)-2-Acetolactate. (S)-2-Acetolactate + CO2 <=> 2 Pyruvate (R00226, EC 2.2.1.6). Catalysed by acetolactate synthase I/II/III large subunit: ilvI (AWOD_I_0339), ilvG (AWOD_I_2622); acetolactate synthase I/III small subunit: ilvH (AWOD_I_0340); acetolactate synthase II small subunit: ilvM (AWOD_I_2623).
Step 2: (S)-2-Acetolactate <=> 3-Hydroxy-3-methyl-2-oxobutanoic acid (R05071, EC 1.1.1.86). Catalysed by ketol-acid reductoisomerase: ilvC (AWOD_I_2595).
Step 3: 3-Hydroxy-3-methyl-2-oxobutanoic acid => (R)-2,3-Dihydroxy-3-methylbutanoate. (R)-2,3-Dihydroxy-3-methylbutanoate + NADP+ <=> 3-Hydroxy-3-methyl-2-oxobutanoic acid + NADPH + H+ (R04440, EC 1.1.1.86). Catalysed by ketol-acid reductoisomerase: ilvC.
Alternative to steps 2-3: (S)-2-Acetolactate => (R)-2,3-Dihydroxy-3-methylbutanoate. (R)-2,3-Dihydroxy-3-methylbutanoate + NADP+ <=> (S)-2-Acetolactate + NADPH + H+ (R04439, EC 1.1.1.86). Catalysed by ketol-acid reductoisomerase: ilvC.
Step 4: (R)-2,3-Dihydroxy-3-methylbutanoate => 3-Methyl-2-oxobutanoic acid. (R)-2,3-Dihydroxy-3-methylbutanoate <=> 3-Methyl-2-oxobutanoic acid + H2O (R04441, EC 4.2.1.9). Catalysed by dihydroxy-acid dehydratase: ilvD (AWOD_I_2624).
Step 5: 3-Methyl-2-oxobutanoic acid <=> L-Valine. Reaction R01214. No gene is listed for this step.
Step 6: New starting compound: 2-Oxobutanoate => (S)-2-Aceto-2-hydroxybutanoate. Pyruvate + 2-Oxobutanoate <=> (S)-2-Aceto-2-hydroxybutanoate + CO2 (R08648, EC 2.2.1.6). Catalysed by acetolactate synthase I/II/III large subunit: ilvI, ilvG; acetolactate synthase I/III small subunit: ilvH; acetolactate synthase II small subunit: ilvM.
Step 7: (S)-2-Aceto-2-hydroxybutanoate <=> (R)-3-Hydroxy-3-methyl-2-oxopentanoate (R05069, EC 1.1.1.86). Catalysed by ketol-acid reductoisomerase: ilvC.
Step 8: (R)-3-Hydroxy-3-methyl-2-oxopentanoate => (R)-2,3-Dihydroxy-3-methylpentanoate. (R)-2,3-Dihydroxy-3-methylpentanoate + NADP+ <=> (R)-3-Hydroxy-3-methyl-2-oxopentanoate + NADPH + H+ (R05068, EC 1.1.1.86). Catalysed by ketol-acid reductoisomerase: ilvC.
Step 9: (R)-2,3-Dihydroxy-3-methylpentanoate => (S)-3-Methyl-2-oxopentanoic acid. (R)-2,3-Dihydroxy-3-methylpentanoate <=> (S)-3-Methyl-2-oxopentanoic acid + H2O (R05070, EC 4.2.1.9). Catalysed by dihydroxy-acid dehydratase: ilvD.
Step 10: (S)-3-Methyl-2-oxopentanoic acid <=> L-Isoleucine. Reaction R02199. No gene is listed for this step.

[Isoleucine biosynthesis, pyruvate => 2-oxobutanoate (module M00535, partly present)]
Step 1: Pyruvate => (R)-2-Methylmalate. Reaction R07399. No gene is listed for this step.
Step 2: (R)-2-Methylmalate => 2-Methylmaleate. (R)-2-Methylmalate <=> 2-Methylmaleate + H2O (R03896, EC 4.2.1.35). Catalysed by 3-isopropylmalate/(R)-2-methylmalate dehydratase large subunit: leuC; 3-isopropylmalate/(R)-2-methylmalate dehydratase small subunit: leuD.
Step 3: 2-Methylmaleate => D-erythro-3-Methylmalate. 2-Methylmaleate + H2O <=> D-erythro-3-Methylmalate (R03898, EC 4.2.1.35). Catalysed by 3-isopropylmalate/(R)-2-methylmalate dehydratase large subunit: leuC; 3-isopropylmalate/(R)-2-methylmalate dehydratase small subunit: leuD.
Step 4: D-erythro-3-Methylmalate => 2-Oxobutanoate. 2-Oxobutanoate + CO2 + NADH + H+ <=> D-erythro-3-Methylmalate + NAD+ (R00994, EC 1.1.1.85). Catalysed by 3-isopropylmalate dehydrogenase: leuB.

[Further reactions]
2-Oxoglutarate <=> L-Glutamate. L-Alanine + 2-Oxoglutarate <=> Pyruvate + L-Glutamate (R00258, EC 2.6.1.2). Catalysed by alanine-synthesizing transaminase: AWOD_I_1792.
Links 2-Oxoglutarate + L-Phenylalanine and L-Glutamate + Phenylpyruvate. L-Phenylalanine + 2-Oxoglutarate <=> Phenylpyruvate + L-Glutamate (R00694, EC 2.6.1.1). Catalysed by aspartate aminotransferase: AWOD_II_0297.
Links 2-Oxoglutarate + L-Tyrosine and L-Glutamate + 3-(4-Hydroxyphenyl)pyruvate. L-Tyrosine + 2-Oxoglutarate <=> 3-(4-Hydroxyphenyl)pyruvate + L-Glutamate (R00734, EC 2.6.1.1). Catalysed by aspartate aminotransferase: AWOD_II_0297.
2-Oxoglutarate => Succinyl-CoA. 2-Oxoglutarate + CoA + NAD+ <=> Succinyl-CoA + CO2 + NADH + H+ (R08549, EC 1.2.1.105). Catalysed by 2-oxoglutarate dehydrogenase E1 component: sucA (AWOD_I_0790); dihydrolipoyl dehydrogenase: AWOD_I_0299, lpdA (AWOD_I_0418); 2-oxoglutarate dehydrogenase E2 component (dihydrolipoamide succinyltransferase): sucB (AWOD_I_0791).
2-Oxoadipate => Glutaryl-CoA. 2-Oxoadipate + CoA + NAD+ <=> Glutaryl-CoA + CO2 + NADH + H+ (R01933, EC 1.2.1.-). Catalysed by dihydrolipoyl dehydrogenase: AWOD_I_0299, lpdA; 2-oxoglutarate dehydrogenase E2 component (dihydrolipoamide succinyltransferase): sucB.
2-Oxoadipate <=> L-2-Aminoadipate. L-2-Aminoadipate + 2-Oxoglutarate <=> 2-Oxoadipate + L-Glutamate (R01939, EC 2.6.1.39). Catalysed by 2-aminoadipate transaminase: AWOD_II_0970.
Pyruvate => Acetyl-CoA. Pyruvate + CoA + NAD+ <=> Acetyl-CoA + CO2 + NADH + H+ (R00209, EC 1.2.1.104). Catalysed by pyruvate dehydrogenase E1 component: aceE (AWOD_I_0416); dihydrolipoyl dehydrogenase: AWOD_I_0299, lpdA; pyruvate dehydrogenase E2 component (dihydrolipoyllysine-residue acetyltransferase): aceF (AWOD_I_0417).
3-Methyl-2-oxobutanoic acid => 2-Methylpropanoyl-CoA. 3-Methyl-2-oxobutanoic acid + CoA + NAD+ <=> 2-Methylpropanoyl-CoA + CO2 + NADH + H+ (R01210, EC 1.2.1.25). Catalysed by dihydrolipoyl dehydrogenase: AWOD_I_0299, lpdA.
(S)-3-Methyl-2-oxopentanoic acid => (S)-2-Methylbutanoyl-CoA. (S)-3-Methyl-2-oxopentanoic acid + CoA + NAD+ <=> (S)-2-Methylbutanoyl-CoA + CO2 + NADH + H+ (R03171, EC 1.2.1.25). Catalysed by dihydrolipoyl dehydrogenase: AWOD_I_0299, lpdA.
Oxaloacetate <=> L-Aspartate. L-Aspartate + 2-Oxoglutarate <=> Oxaloacetate + L-Glutamate (R00355, EC 2.6.1.1). Catalysed by aspartate aminotransferase: AWOD_II_0297.
alpha-Isopropylmalate => (2R,3S)-3-Isopropylmalate. (2R,3S)-3-Isopropylmalate <=> alpha-Isopropylmalate (R10170, EC 4.2.1.33). Catalysed by 3-isopropylmalate/(R)-2-methylmalate dehydratase large subunit: leuC; 3-isopropylmalate/(R)-2-methylmalate dehydratase small subunit: leuD.
(2R,3S)-3-Isopropylmalate => 4-Methyl-2-oxopentanoate. (2R,3S)-3-Isopropylmalate + NAD+ <=> 4-Methyl-2-oxopentanoate + CO2 + NADH + H+ (R10052, EC 1.1.1.85). Catalysed by 3-isopropylmalate dehydrogenase: leuB.
4-Methyl-2-oxopentanoate => 3-Methylbutanoyl-CoA. 4-Methyl-2-oxopentanoate + CoA + NAD+ <=> 3-Methylbutanoyl-CoA + CO2 + NADH + H+ (R01651, EC 1.2.1.25). Catalysed by dihydrolipoyl dehydrogenase: AWOD_I_0299, lpdA.
L-Alanine <=> Pyruvate. L-Alanine + Glyoxylate <=> Pyruvate + Glycine (R00369, EC 2.6.1.44, 2.6.1.-). Catalysed by alanine-glyoxylate transaminase / serine-glyoxylate transaminase / serine-pyruvate transaminase: AWOD_I_2334; 2-aminoadipate transaminase: AWOD_II_0970.
2-(2'-Methylthio)ethylmalic acid <=> 3-(2'-Methylthio)ethylmalic acid (R08620, EC 4.2.1.170). Catalysed by 3-isopropylmalate/(R)-2-methylmalate dehydratase large subunit: leuC.
2-(3'-Methylthio)propylmalic acid <=> 3-(3'-Methylthio)propylmalic acid (R08624, EC 4.2.1.170). Catalysed by 3-isopropylmalate/(R)-2-methylmalate dehydratase large subunit: leuC.
2-(4'-Methylthio)butylmalic acid <=> 3-(4'-Methylthio)butylmalic acid (R08628, EC 4.2.1.170). Catalysed by 3-isopropylmalate/(R)-2-methylmalate dehydratase large subunit: leuC.
2-(5'-Methylthio)pentylmalic acid <=> 3-(5'-Methylthio)pentylmalic acid (R08634, EC 4.2.1.170). Catalysed by 3-isopropylmalate/(R)-2-methylmalate dehydratase large subunit: leuC.
2-(6'-Methylthio)hexylmalic acid <=> 3-(6'-Methylthio)hexylmalic acid (R08641, EC 4.2.1.170). Catalysed by 3-isopropylmalate/(R)-2-methylmalate dehydratase large subunit: leuC.
2-(7'-Methylthio)heptylmalic acid <=> 3-(7'-Methylthio)heptylmalic acid (R08645, EC 4.2.1.170). Catalysed by 3-isopropylmalate/(R)-2-methylmalate dehydratase large subunit: leuC.

[Modules complete in this genome]
Ornithine biosynthesis, glutamate => ornithine (M00028)
Ectoine biosynthesis, aspartate => ectoine (M00033)
Citrate cycle, first carbon oxidation, oxaloacetate => 2-oxoglutarate (M00010)
Citrate cycle, second carbon oxidation, 2-oxoglutarate => oxaloacetate (M00011)
Leucine biosynthesis, 2-oxoisovalerate => 2-oxoisocaproate (M00432)
Pyruvate oxidation, pyruvate => acetyl-CoA (M00307)
